One subsystem of 573.0 (lanl/friendlyNets), a genome-scale metabolic model of Klebsiella pneumoniae: 17 reactions and 15 genes.
The model file names no subsystems; reactions are grouped by the subsystem or pathway that their identifiers have in BiGG, VMH, KEGG or MetaCyc, so a group may be only a fragment of its pathway.

1. 5,6,7,8-tetrahydrobiopterin:NAD+ oxidoreductase, EC 1.5.1.34, 1.6.99.7
   Dihydrobiopterin + NADH + H+ <=> Tetrahydrobiopterin + NAD  (cytosol)
   Genes: WP_002893020.1

2. 5,6,7,8-tetrahydrobiopterin:NADP+ oxidoreductase, EC 1.5.1.34
   NADPH + H+ + Dihydrobiopterin <=> NADP + Tetrahydrobiopterin  (cytosol)
   Genes: WP_002893020.1

3. chorismate:L-glutamine aminotransferase, EC 2.6.1.85
   L-Glutamine + Chorismate <=> L-Glutamate + ADC  (cytosol)
   Genes: WP_002920229.1 or WP_023313377.1

4. 7,8-dihydropteroate:L-glutamate ligase (ADP-forming), EC 6.3.2.12, 6.3.2.17
   ATP + L-Glutamate + Dihydropteroate => ADP + Phosphate + H+ + Dihydrofolate  (cytosol)
   Genes: WP_002913219.1 and WP_002913219.1

5. Tetrahydrofolate:L-glutamate gamma-ligase (ADP-forming), EC 6.3.2.17
   ATP + L-Glutamate + Tetrahydrofolate => THF-L-glutamate + ADP + Phosphate + H+  (cytosol)
   Genes: WP_002913219.1

6. 4-amino-4-deoxychorismate pyruvate-lyase, EC 4.1.3.38
   ADC => Pyruvate + H+ + ABEE  (cytosol)
   Genes: WP_002900669.1

7. 2-amino-4-hydroxy-6-hydroxymethyl-7,8-dihydropteridine-diphosphate:4-aminobenzoate 2-amino-4-hydroxydihydropteridine-6-methenyltransferase, EC 2.5.1.15
   ABEE + 2-Amino-4-hydroxy-6-hydroxymethyl-7-8-dihydropteridinediphosphate => PPi + H+ + Dihydropteroate  (cytosol)
   Genes: WP_004151947.1 or WP_000259031.1 or WP_002918371.1

8. 2-amino-4-hydroxy-6-hydroxymethyl-7,8-dihydropteridine:4-aminobenzoate 2-amino-4-hydroxydihydropteridine-6-methenyltransferase, EC 2.5.1.15
   ABEE + 6-hydroxymethyl dihydropterin <=> H2O + Dihydropteroate  (cytosol)
   Genes: WP_004151947.1 or WP_000259031.1 or WP_002918371.1

9. GTP 8,9-hydrolase, EC 3.5.4.16
   H2O + GTP => Formamidopyrimidine nucleoside triphosphate  (cytosol)
   Genes: WP_004184878.1

10. formamidopyrimidine nucleoside triphosphate amidohydrolase, EC 3.5.4.16
   Formamidopyrimidine nucleoside triphosphate + H2O <=> 2,5-Diaminopyrimidine nucleoside triphosphate + Formate + H+  (cytosol)
   Genes: WP_004184878.1

11. 2,5-Diaminopyrimidine nucleoside triphosphate mutase, EC 3.5.4.16
   2,5-Diaminopyrimidine nucleoside triphosphate <=> 2,5-Diamino-6-(5'-triphosphoryl-3',4'-trihydroxy-2'-oxopentyl)- amino-4-oxopyrimidine  (cytosol)
   Genes: WP_020804261.1 or WP_004184878.1

12. 2-Amino-4-hydroxy-6-(erythro-1,2,3-trihydroxypropyl) dihydropteridine triphosphate hydrolase, EC 3.5.4.16
   2,5-Diamino-6-(5'-triphosphoryl-3',4'-trihydroxy-2'-oxopentyl)- amino-4-oxopyrimidine => H2O + 7,8-Dihydroneopterin 3'-triphosphate  (cytosol)
   Genes: WP_002894919.1 or WP_004184878.1

13. Dihydroneopterin triphosphate pyrophosphatase, EC 3.6.1.-, 3.6.1.67
   7,8-Dihydroneopterin 3'-triphosphate + H2O => Dihydroneopterin phosphate + PPi + 2 H+  (cytosol)
   Genes: WP_002911477.1

14. 2-Amino-4-hydroxy-6-(erythro-1,2,3-trihydroxypropyl) dihydropteridine triphosphate phosphohydrolase (alkaline optimum), EC 3.1.3.1
   3 H2O + 7,8-Dihydroneopterin 3'-triphosphate => 3 Phosphate + 3 H+ + Dihydroneopterin  (cytosol)
   Genes: WP_004232385.1

15. 2-amino-4-hydroxy-6-(D-erythro-1,2,3-trihydroxypropyl)-7,8-dihydropteridine glycolaldehyde-lyase, EC 4.1.2.25
   Dihydroneopterin <=> Glycolaldehyde + 6-hydroxymethyl dihydropterin  (cytosol)
   Genes: WP_004150923.1

16. ATP:2-amino-4-hydroxy-6-hydroxymethyl-7,8-dihydropteridine 6'-pyrophosphotransferase, EC 2.7.6.3
   ATP + 6-hydroxymethyl dihydropterin => AMP + H+ + 2-Amino-4-hydroxy-6-hydroxymethyl-7-8-dihydropteridinediphosphate  (cytosol)
   Genes: WP_004151947.1

17. 7-aminomethyl-7-carbaguanine:NADP+ oxidoreductase, EC 1.7.1.13
   Base Q + 2 NADP <=> 7-Cyano-7-deazaguanine + 2 NADPH + 3 H+  (cytosol)
   Genes: WP_002915255.1

Genes: WP_004151947.1, WP_000259031.1, WP_002918371.1, WP_004150923.1, WP_002911477.1, WP_002894919.1, WP_004184878.1, WP_020804261.1, WP_004232385.1, WP_002893020.1, WP_002900669.1, WP_002920229.1, WP_023313377.1, WP_002913219.1, WP_002915255.1

Subsystem: Folate biosynthesis